Path2Models BMID000000141867: Fructose and mannose metabolism
Organism: Bacillus amyloliquefaciens (strain ATCC 23350 / DSM 7 / BCRC 11601 / NBRC 15535 / NRRL B-14393)
15 reactions and 18 genes.
The model assigns no subsystems; reactions are grouped by the KEGG pathway of their KEGG reaction, so a group may be only a fragment of its pathway. Arrows are two-way because the pipeline did not curate directions.

- D-fructofuranose 1,6-bisphosphate(4-) <=> D-glyceraldehyde 3-phosphate + glycerone phosphate in the intracellular. D-fructose-1,6-bisphosphate D-glyceraldehyde-3-phosphate-lyase (glycerone-phosphate-forming) (EC 4.1.2.13), encoded by BAMF_3549.
- glycerone phosphate <=> D-glyceraldehyde 3-phosphate in the intracellular. D-glyceraldehyde-3-phosphate aldose-ketose-isomerase (EC 5.3.1.1), encoded by BAMF_3254.
- D-glyceraldehyde + glycerone phosphate <=> D-fructofuranose 1-phosphate(2-) in the intracellular. D-Fructose 1-phosphate D-glyceraldehyde-3-phosphate-lyase (EC 4.1.2.13), encoded by BAMF_3549.
- 2 H(+) + Protein histidine + D-fructofuranose 1-phosphate(2-) <=> beta-D-fructofuranose + Protein N(pi)-phospho-L-histidine in the intracellular. Protein-N(pai)-phosphohistidine:sugar N(pai)-phosphotransferase (EC 2.7.1.69), encoded by BAMF_1514 or BAMF_2516.
- 2 H(+) + Protein histidine + D-sorbitol-6-phosphate <=> D-mannitol + Protein N(pi)-phospho-L-histidine in the intracellular. Protein-N(pai)-phosphohistidine:sugar N(pai)-phosphotransferase (EC 2.7.1.69), encoded by BAMF_0366 or BAMF_0367.
- H(+) + NADH(2-) + beta-D-fructofuranose <=> D-glucitol + NAD(+) in the intracellular. D-Glucitol:NAD+ 2-oxidoreductase (EC 1.1.1.12, 1.1.1.14, 1.1.1.15, 1.1.1.9), encoded by BAMF_0606.
- H(+) + NADH(2-) + beta-D-fructofuranose 6-phosphate(2-) <=> NAD(+) + D-sorbitol-6-phosphate in the intracellular. D-Mannitol-1-phosphate:NAD+ 5-oxidoreductase (EC 1.1.1.140, 1.1.1.17), encoded by BAMF_0368.
- H(+) + ADP + beta-D-fructofuranose 6-phosphate(2-) <=> beta-D-fructofuranose + ATP in the intracellular. ATP:D-fructose 6-phosphotransferase (EC 2.7.1.1, 2.7.1.4), encoded by BAMF_0608 or BAMF_3703.
- H(+) + ADP + D-fructofuranose 1-phosphate(2-) <=> beta-D-fructofuranose + ATP in the intracellular. ATP:D-fructose 1-phosphotransferase (EC 2.7.1.3), encoded by BAMF_1514 or BAMF_2516.
- H(+) + D-fructofuranose 1,6-bisphosphate(4-) + ADP <=> ATP + D-fructofuranose 1-phosphate(2-) in the intracellular. ATP:D-fructose-1-phosphate 6-phosphotransferase (EC 2.7.1.56), encoded by BAMF_1513.
- H(+) + D-fructofuranose 1,6-bisphosphate(4-) + ADP <=> ATP + beta-D-fructofuranose 6-phosphate(2-) in the intracellular. ATP:D-fructose-6-phosphate 1-phosphotransferase (EC 2.7.1.11), encoded by BAMF_2722 or BAMF_3546 or BAMF_3825.
- H2O + D-fructofuranose 1,6-bisphosphate(4-) <=> beta-D-fructofuranose 6-phosphate(2-) + phosphate in the intracellular. D-Fructose-1,6-bisphosphate 1-phosphohydrolase (EC 3.1.3.11), encoded by BAMF_3546 or BAMF_3825 or BAMF_2722.
- beta-D-fructofuranose 6-phosphate(2-) <=> D-mannopyranose 6-phosphate(2-) in the intracellular. D-mannose-6-phosphate aldose-ketose-isomerase (EC 5.3.1.8), encoded by BAMF_2515 or BAMF_3417 or BAMF_3704.
- H(+) + D-fructofuranose 1,6-bisphosphate(4-) + phosphate <=> diphosphate(3-) + beta-D-fructofuranose 6-phosphate(2-) in the intracellular. diphosphate:D-fructose-6-phosphate 1-phosphotransferase (EC 2.7.1.90), encoded by BAMF_2722 or BAMF_3546 or BAMF_3825.
- H(+) + NADPH + L-sorbose 1-phosphate <=> D-glucitol 6-phosphate + NADP(+) in the intracellular. R03234 (EC 1.1.1.-), encoded by BAMF_2937.